GCA_003479805.1 (dienerlab/2026_strain_course): L-tyrosine degradation IV (to 4-methylphenol)
Organism: an organism or community that the file does not name
12 reactions and 2 genes.

1. methionine aminotransferase, EC 2.6.1.1, 2.6.1.57, 2.6.1.5, 2.6.1.27
   L-Tyrosine + 4-methylthio 2-oxobutyrate ⇌ L-Methionine + p-hydroxyphenylpyruvate  (cytosol)
   Genes: QUHV01000001_1_231 or QUHV01000001_1_54

2. 2-keto-4-methylthiobutyrate transamination, EC 2.6.1.1, 2.6.1.57, 2.6.1.27
   L-Glutamate + 4-methylthio 2-oxobutyrate ⇌ 2-Oxoglutarate + L-Methionine  (cytosol)
   Genes: QUHV01000001_1_231 or QUHV01000001_1_54
   KEGG R07396; MetaNetX MNXR95923

3. L-Aspartate:2-oxoglutarate aminotransferase, EC 2.6.1.1, 2.6.1.57, 2.6.1.27
   2-Oxoglutarate + L-Aspartate ⇌ L-Glutamate + Oxaloacetate  (cytosol)
   Genes: QUHV01000001_1_231 or QUHV01000001_1_54
   KEGG R00355; MetaNetX MNXR96079

4. L-Tryptophan:2-oxoglutarate aminotransferase, EC 2.6.1.1, 2.6.1.57, 2.6.1.27
   2-Oxoglutarate + L-Tryptophan ⇌ L-Glutamate + Indolepyruvate  (cytosol)
   Genes: QUHV01000001_1_231 or QUHV01000001_1_54
   KEGG R00684; MetaNetX MNXR104947

5. L-Phenylalanine:2-oxoglutarate aminotransferase, EC 2.6.1.1, 2.6.1.57, 2.6.1.27
   2-Oxoglutarate + L-Phenylalanine ⇌ L-Glutamate + Phenylpyruvate  (cytosol)
   Genes: QUHV01000001_1_231 or QUHV01000001_1_54
   MetaNetX MNXR102631

6. L-Tyrosine:2-oxoglutarate aminotransferase, EC 2.6.1.1, 2.6.1.57, 2.6.1.27
   2-Oxoglutarate + L-Tyrosine ⇌ L-Glutamate + p-hydroxyphenylpyruvate  (cytosol)
   Genes: QUHV01000001_1_231 or QUHV01000001_1_54
   KEGG R00734; MetaNetX MNXR105000

7. L-Cysteine:2-oxoglutarate aminotransferase, EC 2.6.1.1, 2.6.1.57, 2.6.1.27
   2-Oxoglutarate + L-Cysteine ⇌ L-Glutamate + Mercaptopyruvate  (cytosol)
   Genes: QUHV01000001_1_231 or QUHV01000001_1_54
   KEGG R00895, R00896; MetaNetX MNXR96990

8. L-Cysteate:2-oxoglutarate aminotransferase, EC 2.6.1.1, 2.6.1.57, 2.6.1.27
   2-Oxoglutarate + L-Cysteate ⇌ L-Glutamate + 3-Sulfopyruvate  (cytosol)
   Genes: QUHV01000001_1_231 or QUHV01000001_1_54
   KEGG R02433; MetaNetX MNXR95161

9. 3-Sulfino-L-alanine:2-oxoglutarate aminotransferase, EC 2.6.1.1, 2.6.1.57, 2.6.1.27
   2-Oxoglutarate + 3-Sulfinoalanine ⇌ L-Glutamate + 3-Sulfinopyruvate  (cytosol)
   Genes: QUHV01000001_1_231 or QUHV01000001_1_54
   KEGG R02619; MetaNetX MNXR107620

10. 5-Hydroxy-L-tryptophan:2-oxoglutarate aminotransferase, EC 2.6.1.1, 2.6.1.57, 2.6.1.27
   2-Oxoglutarate + 5-Hydroxy-L-tryptophan ⇌ L-Glutamate + 5-Hydroxyindolepyruvate  (cytosol)
   Genes: QUHV01000001_1_231 or QUHV01000001_1_54
   MetaNetX MNXR107675

11. L-erythro-4-Hydroxyglutamate:2-oxoglutarate aminotransferase, EC 2.6.1.1, 2.6.1.57, 2.6.1.27
   2-Oxoglutarate + (2S,4R)-2-amino-4-hydroxypentanedioate ⇌ L-Glutamate + (2R)-2-hydroxy-4-oxopentanedioate  (cytosol)
   Genes: QUHV01000001_1_231 or QUHV01000001_1_54

12. L-arogenate:2-oxoglutarate aminotransferase, EC 2.6.1.1, 2.6.1.57, 2.6.1.27
   Oxaloacetate + Pretyrosine ⇌ L-Aspartate + Prephenate  (cytosol)
   Genes: QUHV01000001_1_231 or QUHV01000001_1_54
   KEGG R01731; MetaNetX MNXR107146

Genes: QUHV01000001_1_231, QUHV01000001_1_54